A KEGG organism pathway
Organism: Rhizobium acidisoli (Prokaryotes > Bacteria > Alphaproteobacteria > Rhizobium) (part 2 of 3)
Derived from the reference map by orthology, which does not show that the pathway is active here.

Reaction sequence 18
5. 2-Polyprenyl-6-hydroxyphenol <=> 2-Polyprenyl-6-methoxyphenol. 2-Polyprenyl-6-hydroxyphenol + S-Adenosyl-L-methionine <=> 2-Polyprenyl-6-methoxyphenol + S-Adenosyl-L-homocysteine (R08769, EC 2.1.1.222). Catalysed by 2-polyprenyl-6-hydroxyphenyl methylase / 3-demethylubiquinone-9 3-methyltransferase: ubiG (CO657_18130).
6. 2-Polyprenyl-6-methoxyphenol <=> 2-Methoxy-6-all-trans-polyprenyl-1,4-benzoquinol. 2-Polyprenyl-6-methoxyphenol + Oxygen <=> 2-Methoxy-6-all-trans-polyprenyl-1,4-benzoquinol + H2O (R12658, EC 1.14.13.-). Catalysed by 2-octaprenyl-6-methoxyphenol hydroxylase: CO657_08320, CO657_19300.
7. 2-Methoxy-6-all-trans-polyprenyl-1,4-benzoquinol <=> 5-Methoxy-2-methyl-3-(all-trans-polyprenyl)benzene-1,4-diol. S-Adenosyl-L-methionine + 2-Methoxy-6-all-trans-polyprenyl-1,4-benzoquinol <=> S-Adenosyl-L-homocysteine + 5-Methoxy-2-methyl-3-(all-trans-polyprenyl)benzene-1,4-diol (R09737, EC 2.1.1.201). Catalysed by demethylmenaquinone methyltransferase / 2-methoxy-6-polyprenyl-1,4-benzoquinol methylase: ubiE (CO657_22260).
8. 5-Methoxy-2-methyl-3-(all-trans-polyprenyl)benzene-1,4-diol <=> 3-Demethylubiquinol. 5-Methoxy-2-methyl-3-(all-trans-polyprenyl)benzene-1,4-diol + Reduced acceptor + Oxygen <=> 3-Demethylubiquinol + Acceptor + H2O (R12067, EC 1.14.99.60). Catalysed by 3-demethoxyubiquinol 3-hydroxylase: CO657_11710.
9. 3-Demethylubiquinol <=> Ubiquinol. S-Adenosyl-L-methionine + 3-Demethylubiquinol <=> S-Adenosyl-L-homocysteine + Ubiquinol (R12657, EC 2.1.1.64). Catalysed by 2-polyprenyl-6-hydroxyphenyl methylase / 3-demethylubiquinone-9 3-methyltransferase: ubiG.

Reaction sequence 19 (genes listed for only part of it)
1. Ammonia <=> L-Glutamine. ATP + L-Glutamate + Ammonia <=> ADP + Orthophosphate + L-Glutamine (R00253, EC 6.3.1.2). Catalysed by glutamine synthetase: CO657_01905, CO657_05080, glnA (CO657_08705), CO657_13365, CO657_14540.
2. L-Glutamine <=> Carbamoyl phosphate. 2 ATP + L-Glutamine + HCO3- + H2O <=> 2 ADP + Orthophosphate + L-Glutamate + Carbamoyl phosphate (R00575, EC 6.3.5.5). Catalysed by carbamoyl-phosphate synthase large subunit: CO657_13875; carbamoyl-phosphate synthase small subunit: CO657_13840.
3. Carbamoyl phosphate <=> L-Citrulline. Carbamoyl phosphate + L-Ornithine <=> Orthophosphate + L-Citrulline (R01398, EC 2.1.3.3). Catalysed by ornithine carbamoyltransferase: argF (CO657_00890), CO657_17180.
4. L-Citrulline <=> N-(L-Arginino)succinate. ATP + L-Citrulline + L-Aspartate <=> AMP + Diphosphate + N-(L-Arginino)succinate (R01954, EC 6.3.4.5). Catalysed by argininosuccinate synthase: CO657_11695, CO657_19030.
5. N-(L-Arginino)succinate <=> L-Arginine. N-(L-Arginino)succinate <=> Fumarate + L-Arginine (R01086, EC 4.3.2.1). Catalysed by argininosuccinate lyase: argH (CO657_18335).
6. L-Arginine <=> CO2 + Ammonia. Reaction R13308. No gene is listed for this step.

Reaction sequence 20 (genes listed for only part of it)
1. L-Valine <=> 3-Methyl-2-oxobutanoic acid. Reaction R01214 (CO657_04455, CO657_12580), as in step 5 of reaction sequence 1.
2. 3-Methyl-2-oxobutanoic acid <=> 2-Dehydropantoate. 5,10-Methylenetetrahydrofolate + 3-Methyl-2-oxobutanoic acid + H2O <=> Tetrahydrofolate + 2-Dehydropantoate (R01226, EC 2.1.2.11). Catalysed by 3-methyl-2-oxobutanoate hydroxymethyltransferase: panB (CO657_28215), CO657_32090.
3. 2-Dehydropantoate <=> (R)-Pantoate. Reaction R02472. No gene is listed for this step.
4. New starting compound: L-Aspartate <=> beta-Alanine. Reaction R00489. No gene is listed for this step.
5. (R)-Pantoate + beta-Alanine <=> Pantothenate. ATP + (R)-Pantoate + beta-Alanine <=> AMP + Diphosphate + Pantothenate (R02473, EC 6.3.2.1). Catalysed by pantoate--beta-alanine ligase: CO657_28210.

Reaction sequence 21 (genes listed for only part of it)
1. D-Glucose 1-phosphate <=> dTDP-glucose. dTTP + D-Glucose 1-phosphate <=> Diphosphate + dTDP-glucose (R02328, EC 2.7.7.24). Catalysed by glucose-1-phosphate thymidylyltransferase: rfbA (CO657_02100).
2. dTDP-glucose <=> dTDP-4-oxo-6-deoxy-D-glucose. dTDP-glucose <=> dTDP-4-oxo-6-deoxy-D-glucose + H2O (R06513, EC 4.2.1.46). Catalysed by dTDP-glucose 4,6-dehydratase: rfbB (CO657_02200).
3. dTDP-4-oxo-6-deoxy-D-glucose <=> dTDP-4-dehydro-beta-L-rhamnose (R06514, EC 5.1.3.13). Catalysed by dTDP-4-dehydrorhamnose 3,5-epimerase: rfbC (CO657_21590).
4. dTDP-4-dehydro-beta-L-rhamnose <=> dTDP-L-rhamnose. Reaction R02777. No gene is listed for this step.

Reaction sequence 22 (genes listed for only part of it)
1. L-Lysine <=> N6-Hydroxy-L-lysine. L-Lysine + Oxygen + NADPH + H+ <=> N6-Hydroxy-L-lysine + NADP+ + H2O (R00448, EC 1.14.13.59). Catalysed by lysine N6-hydroxylase: CO657_27950.
2. N6-Hydroxy-L-lysine <=> N6-Acetyl-N6-hydroxy-L-lysine. Acetyl-CoA + N6-Hydroxy-L-lysine <=> CoA + N6-Acetyl-N6-hydroxy-L-lysine (R03168, EC 2.3.1.102). Catalysed by acetyl CoA:N6-hydroxylysine acetyl transferase: CO657_27965.
3. N6-Acetyl-N6-hydroxy-L-lysine + Citrate <=> N2-Citryl-N6-acetyl-N6-hydroxy-L-lysine. Reaction R10090. No gene is listed for this step.
4. N2-Citryl-N6-acetyl-N6-hydroxy-L-lysine <=> Aerobactin. Reaction R10091. No gene is listed for this step.

Further reactions
Geranylgeranyl diphosphate <=> Prephytoene diphosphate. 2 Geranylgeranyl diphosphate <=> Diphosphate + Prephytoene diphosphate (R02065, EC 2.5.1.32). Catalysed by 15-cis-phytoene synthase: CO657_07630.
Prephytoene diphosphate <=> 15-cis-Phytoene. Prephytoene diphosphate <=> Diphosphate + 15-cis-Phytoene (R04218, EC 2.5.1.32). Catalysed by 15-cis-phytoene synthase: CO657_07630.
Acetyl-CoA <=> Acetoacetyl-CoA. 2 Acetyl-CoA <=> CoA + Acetoacetyl-CoA (R00238, EC 2.3.1.9). Catalysed by acetyl-CoA C-acetyltransferase: CO657_01120, CO657_19550, CO657_28250, CO657_35160.
(5S,6S)-6-Amino-5-hydroxycyclohexa-1,3-diene-1-carboxylate <=> (1R,6S)-6-Amino-5-oxocyclohex-2-ene-1-carboxylate (R09707, EC 5.3.3.17). Catalysed by trans-2,3-dihydro-3-hydroxyanthranilate isomerase: CO657_12525, CO657_16685.
2-Phosphoglycolate <=> Glycolate. 2-Phosphoglycolate + H2O <=> Glycolate + Orthophosphate (R01334, EC 3.1.3.18). Catalysed by phosphoglycolate phosphatase: CO657_02535, CO657_09460, CO657_10115.
Glycolate + Oxygen <=> Glyoxylate + Hydrogen peroxide (R00475, EC 1.1.3.15). Catalysed by glycolate dehydrogenase FAD-linked subunit: CO657_02345; glycolate dehydrogenase FAD-binding subunit: glcE (CO657_02350); glycolate dehydrogenase iron-sulfur subunit: CO657_02360.
Hydrogen peroxide <=> Oxygen. 2 Hydrogen peroxide <=> Oxygen + 2 H2O (R00009, EC 1.11.1.6). Catalysed by catalase: CO657_07455.
Glycine <=> L-Serine. 5,10-Methylenetetrahydrofolate + Glycine + H2O <=> Tetrahydrofolate + L-Serine (R00945, EC 2.1.2.1). Catalysed by glycine hydroxymethyltransferase: CO657_05940.
Hydroxypyruvate <=> D-Glycerate. D-Glycerate + NAD+ <=> Hydroxypyruvate + NADH + H+ (R01388, EC 1.1.1.26, 1.1.1.81). Catalysed by glyoxylate reductase: CO657_21085; glyoxylate/hydroxypyruvate reductase: CO657_21325, CO657_33805.
Hydroxypyruvate <=> D-Glycerate. D-Glycerate + NADP+ <=> Hydroxypyruvate + NADPH + H+ (R01392, EC 1.1.1.79, 1.1.1.81). Catalysed by glyoxylate/hydroxypyruvate reductase: CO657_21325, CO657_33805.
Glycine <=> Ammonia. Glycine + Tetrahydrofolate + NAD+ <=> 5,10-Methylenetetrahydrofolate + Ammonia + CO2 + NADH + H+ (R01221, EC 1.4.1.27). Catalysed by glycine cleavage system P protein (glycine dehydrogenase): gcvP (CO657_09500); dihydrolipoyl dehydrogenase: lpdA (CO657_08195), CO657_18805, lpdA (CO657_35185); glycine cleavage system T protein (aminomethyltransferase): gcvT (CO657_09490), CO657_28940, CO657_29000; glycine cleavage system H protein: gcvH (CO657_09495).
Demethylmenaquinol <=> Menaquinol. Demethylmenaquinol + S-Adenosyl-L-methionine <=> Menaquinol + S-Adenosyl-L-homocysteine (R09736, EC 2.1.1.163). Catalysed by demethylmenaquinone methyltransferase / 2-methoxy-6-polyprenyl-1,4-benzoquinol methylase: ubiE.
D-Mannose 6-phosphate <=> D-Mannose 1-phosphate (R01818, EC 5.4.2.8). Catalysed by phosphomannomutase: CO657_15340.
D-Mannose 1-phosphate <=> GDP-mannose. GTP + D-Mannose 1-phosphate <=> Diphosphate + GDP-mannose (R00885, EC 2.7.7.13). Catalysed by mannose-1-phosphate guanylyltransferase: CO657_15345.
L-Galactose <=> L-Galactono-1,4-lactone. L-Galactose + NAD+ <=> L-Galactono-1,4-lactone + NADH + H+ (R07675, EC 1.1.1.122). Catalysed by D-threo-aldose 1-dehydrogenase: CO657_00780, CO657_24180, CO657_24200, CO657_24285.
Glycine <=> 5-Aminolevulinate. Succinyl-CoA + Glycine <=> 5-Aminolevulinate + CoA + CO2 (R00830, EC 2.3.1.37). Catalysed by 5-aminolevulinate synthase: hemA (CO657_18610).
Anthraniloyl-CoA <=> 2-Methylquinolin-4-ol. Anthraniloyl-CoA + 2 Malonyl-CoA <=> 2-Methylquinolin-4-ol + 3 CO2 + 3 CoA (R12049, EC 2.3.1.-). Catalysed by acyl carrier protein: CO657_05610.
Indoleglycerol phosphate <=> Indole. Indoleglycerol phosphate <=> Indole + D-Glyceraldehyde 3-phosphate (R02340, EC 4.2.1.20). Catalysed by tryptophan synthase alpha chain: CO657_20335; tryptophan synthase beta chain: trpB.
L-Methionine <=> S-Adenosyl-L-methionine. Orthophosphate + Diphosphate + S-Adenosyl-L-methionine <=> ATP + L-Methionine + H2O (R00177, EC 2.5.1.6). Catalysed by S-adenosylmethionine synthetase: CO657_00065.
L-4-Hydroxyphenylglycine + L-Arginine + L-Serine <=> Nocardicin G. 5 ATP + 3 L-4-Hydroxyphenylglycine + L-Arginine + L-Serine + H2O <=> 5 AMP + 5 Diphosphate + Nocardicin G + L-4-Hydroxyphenylglycyl-L-arginine (R10880). Catalysed by MbtH protein: CO657_27960.
L-Arogenate <=> L-Phenylalanine. L-Arogenate <=> L-Phenylalanine + H2O + CO2 (R00691, EC 4.2.1.51). Catalysed by prephenate dehydratase: CO657_21055.
3-Dehydroshikimate <=> 3,4-Dihydroxybenzoate. 3-Dehydroshikimate <=> 3,4-Dihydroxybenzoate + H2O (R01627, EC 4.2.1.118). Catalysed by 3-dehydroshikimate dehydratase: CO657_31685.
L-Glutamate + L-Cysteine => gamma-L-Glutamyl-L-cysteine. ATP + L-Glutamate + L-Cysteine <=> ADP + Orthophosphate + gamma-L-Glutamyl-L-cysteine (R00894, EC 6.3.2.2). Catalysed by glutamate---cysteine ligase: CO657_02300.
trans,trans-Farnesyl diphosphate <=> di-trans,poly-cis-Undecaprenyl diphosphate. trans,trans-Farnesyl diphosphate + 8 Isopentenyl diphosphate <=> di-trans,poly-cis-Undecaprenyl diphosphate + 8 Diphosphate (R06447, EC 2.5.1.31). Catalysed by undecaprenyl diphosphate synthase: CO657_08090.
trans,trans-Farnesyl diphosphate <=> all-trans-Octaprenyl diphosphate. trans,trans-Farnesyl diphosphate + 5 Isopentenyl diphosphate <=> all-trans-Octaprenyl diphosphate + 5 Diphosphate (R09248, EC 2.5.1.90). Catalysed by octaprenyl-diphosphate synthase: CO657_02705.
Acyl-carrier protein + Malonyl-CoA <=> Malonyl-[acyl-carrier protein]. Malonyl-CoA + Acyl-carrier protein <=> CoA + Malonyl-[acyl-carrier protein] (R01626, EC 2.3.1.39). Catalysed by [acyl-carrier-protein] S-malonyltransferase: fabD (CO657_05600).
Acetyl-CoA <=> Malonyl-CoA. ATP + Acetyl-CoA + HCO3- <=> ADP + Orthophosphate + Malonyl-CoA (R00742, EC 6.4.1.2). Catalysed by acetyl-CoA carboxylase, biotin carboxylase subunit: accC (CO657_07805), accC (CO657_34595); acetyl-CoA carboxylase carboxyl transferase subunit alpha: CO657_18510; acetyl-CoA carboxylase carboxyl transferase subunit beta: CO657_20340; acetyl-CoA carboxylase biotin carboxyl carrier protein: CO657_07810, CO657_34600.
Acetaldehyde <=> Acetate. Acetaldehyde + NAD+ + H2O <=> Acetate + NADH + H+ (R00710, EC 1.2.1.3). Catalysed by aldehyde dehydrogenase (NAD+): CO657_33785.
Acetate <=> Acetyl-CoA. ATP + Acetate + CoA <=> AMP + Diphosphate + Acetyl-CoA (R00235, EC 6.2.1.1). Catalysed by acetyl-CoA synthetase: CO657_18210, acs (CO657_20150).
cis-beta-D-Glucosyl-2-hydroxycinnamate <=> cis-2-Hydroxycinnamate. cis-beta-D-Glucosyl-2-hydroxycinnamate + H2O <=> cis-2-Hydroxycinnamate + D-Glucose (R04998, EC 3.2.1.21). Catalysed by beta-glucosidase: CO657_23935, CO657_28070; beta-glucosidase: CO657_17500.
Acetaldehyde <=> Acetate. Acetaldehyde + NADP+ + H2O <=> Acetate + NADPH + H+ (R00711, EC 1.2.1.-). Catalysed by aldehyde dehydrogenase: CO657_18005.
Malonyl-CoA <=> Dodecanoyl-[acyl-carrier protein]. Malonyl-CoA + Acetyl-CoA <=> Dodecanoyl-[acyl-carrier protein] (R11671). Catalysed by 3-oxoacyl-[acyl-carrier protein] reductase: CO657_03845, CO657_05030, fabG (CO657_05605), CO657_15895, CO657_18695, CO657_27705, CO657_30055, CO657_32835; enoyl-[acyl-carrier protein] reductase I: fabI (CO657_03125), fabI (CO657_20920); [acyl-carrier-protein] S-malonyltransferase: fabD.
L-Aspartate <=> Oxaloacetate. L-Aspartate + 2-Oxoglutarate <=> Oxaloacetate + L-Glutamate (R00355, EC 2.6.1.1). Catalysed by aspartate aminotransferase: CO657_14000, CO657_34570.
Oxaloacetate <=> Phosphoenolpyruvate. ATP + Oxaloacetate <=> ADP + Phosphoenolpyruvate + CO2 (R00341, EC 4.1.1.49). Catalysed by phosphoenolpyruvate carboxykinase (ATP): CO657_20410.
Phosphoenolpyruvate + Glycerone <=> Pyruvate + Glycerone phosphate (R01012, EC 2.7.1.121). Catalysed by phosphoenolpyruvate---glycerone phosphotransferase subunit DhaK: dhaK (CO657_28330).
Pyruvate <=> Phosphoenolpyruvate. ATP + Pyruvate <=> ADP + Phosphoenolpyruvate (R00200, EC 2.7.1.40). Catalysed by pyruvate kinase: pyk (CO657_16920).
Pyruvate <=> Acetyl-CoA. Pyruvate + CoA + NAD+ <=> Acetyl-CoA + CO2 + NADH + H+ (R00209, EC 1.2.1.104). Catalysed by pyruvate dehydrogenase E1 component subunit alpha: pdhA (CO657_08170); pyruvate dehydrogenase E1 component subunit beta: CO657_08175; dihydrolipoyl dehydrogenase: lpdA, CO657_18805; pyruvate dehydrogenase E2 component (dihydrolipoyllysine-residue acetyltransferase): CO657_08180.
Feruloyl-CoA <=> 4-Hydroxy-3-methoxyphenyl-beta-hydroxypropanoyl-CoA. Feruloyl-CoA + H2O <=> 4-Hydroxy-3-methoxyphenyl-beta-hydroxypropanoyl-CoA (R05772, EC 4.1.2.61). Catalysed by feruloyl-CoA hydratase/lyase: CO657_27460.
4-Hydroxy-3-methoxyphenyl-beta-hydroxypropanoyl-CoA <=> 4-Hydroxy-3-methoxy-benzaldehyde. 4-Hydroxy-3-methoxyphenyl-beta-hydroxypropanoyl-CoA <=> 4-Hydroxy-3-methoxy-benzaldehyde + Acetyl-CoA (R05773, EC 4.1.2.61). Catalysed by feruloyl-CoA hydratase/lyase: CO657_27460.
Sinapyl alcohol <=> Syringyl lignin (R03919, EC 1.11.1.21). Catalysed by catalase-peroxidase: katG (CO657_28225).
Dopamine <=> 3,4-Dihydroxyphenylacetaldehyde. Dopamine + H2O + Oxygen <=> 3,4-Dihydroxyphenylacetaldehyde + Ammonia + Hydrogen peroxide (R04300, EC 1.4.3.4). Catalysed by monoamine oxidase: CO657_29015.
L-Tyrosine <=> 3-(4-Hydroxyphenyl)pyruvate. L-Tyrosine + 2-Oxoglutarate <=> 3-(4-Hydroxyphenyl)pyruvate + L-Glutamate (R00734, EC 2.6.1.1, 2.6.1.57, 2.6.1.9). Catalysed by aspartate aminotransferase: CO657_14000, CO657_34570; histidinol-phosphate aminotransferase: CO657_05160, CO657_18420, CO657_19590, hisC; aromatic-amino-acid transaminase: CO657_26740.
Coniferyl alcohol <=> Guaiacyl lignin (R02596, EC 1.11.1.21). Catalysed by catalase-peroxidase: katG.
4-Coumaryl alcohol <=> p-Hydroxyphenyl lignin (R04007, EC 1.11.1.21). Catalysed by catalase-peroxidase: katG.
Dimethylallyl diphosphate <=> tRNA containing 6-isopentenyladenosine. Dimethylallyl diphosphate + tRNA adenine <=> Diphosphate + tRNA containing 6-isopentenyladenosine (R01122, EC 2.5.1.75). Catalysed by tRNA dimethylallyltransferase: miaA (CO657_12845).
Menaquinone <=> Menaquinol. Menaquinone + H+ + NADH <=> Menaquinol + NAD+ (R02964, EC 1.6.5.2). Catalysed by NAD(P)H dehydrogenase (quinone): CO657_12715.
Phylloquinol <=> Phylloquinone. Phylloquinone + NADH + H+ <=> Phylloquinol + NAD+ (R03816, EC 1.6.5.2). Catalysed by NAD(P)H dehydrogenase (quinone): CO657_12715.
Diacetyl <=> (S)-Acetoin. Diacetyl + NADH + H+ <=> (S)-Acetoin + NAD+ (R09078, EC 1.1.1.304). Catalysed by meso-butanediol dehydrogenase / (S,S)-butanediol dehydrogenase / diacetyl reductase: CO657_10245; meso-butanediol dehydrogenase / (S,S)-butanediol dehydrogenase / diacetyl reductase: CO657_23975, CO657_33945.
2-Oxoglutarate <=> Succinyl-CoA. 2-Oxoglutarate + CoA + NAD+ <=> Succinyl-CoA + CO2 + NADH + H+ (R08549, EC 1.2.1.105). Catalysed by 2-oxoglutarate dehydrogenase E1 component: CO657_18840; dihydrolipoyl dehydrogenase: lpdA, CO657_18805; 2-oxoglutarate dehydrogenase E2 component (dihydrolipoamide succinyltransferase): odhB (CO657_18830).
L-Glutamate <=> 2-Oxoglutarate. 2 L-Glutamate + NADP+ <=> L-Glutamine + 2-Oxoglutarate + NADPH + H+ (R00114, EC 1.4.1.13). Catalysed by glutamate synthase (NADPH) large chain: CO657_17065; glutamate synthase (NADPH) small chain: CO657_17060.
L-Glutamate <=> L-Glutamyl 5-phosphate. ATP + L-Glutamate <=> ADP + L-Glutamyl 5-phosphate (R00239, EC 2.7.2.11). Catalysed by glutamate 5-kinase: CO657_19920.
L-Glutamate <=> N-Acetyl-L-glutamate. Acetyl-CoA + L-Glutamate <=> CoA + N-Acetyl-L-glutamate (R00259, EC 2.3.1.1). Catalysed by glutamate N-acetyltransferase / amino-acid N-acetyltransferase: argJ (CO657_18185).
N-Acetyl-L-glutamate <=> N-Acetyl-L-glutamate 5-phosphate. ATP + N-Acetyl-L-glutamate <=> ADP + N-Acetyl-L-glutamate 5-phosphate (R02649, EC 2.7.2.8). Catalysed by acetylglutamate kinase: argB (CO657_00360).
L-Glutamate + L-Aspartate 4-semialdehyde <=> 2-Oxoglutarate + L-2,4-Diaminobutanoate (R06977, EC 2.6.1.76). Catalysed by diaminobutyrate-2-oxoglutarate transaminase: ectB (CO657_25170).
Uroporphyrinogen I <=> Coproporphyrinogen I. Uroporphyrinogen I <=> Coproporphyrinogen I + 4 CO2 (R04972, EC 4.1.1.37). Catalysed by uroporphyrinogen decarboxylase: CO657_20225.
Heme O <=> Heme A. Heme O + H2O + 2 Acceptor <=> Heme A + 2 Reduced acceptor (R07412, EC 1.17.99.9). Catalysed by heme a synthase: CO657_06170.
Heme <=> Biliverdin-IX-delta. Heme + 3 Reduced acceptor + 3 Oxygen <=> Biliverdin-IX-delta + CO + Fe2+ + 3 Acceptor + 3 H2O (R11816, EC 1.14.99.58). Catalysed by heme oxygenase (biliverdin-IX-beta and delta-forming): CO657_14450.
3-Phospho-D-glycerate <=> 3-Phospho-D-glyceroyl phosphate. ATP + 3-Phospho-D-glycerate <=> ADP + 3-Phospho-D-glyceroyl phosphate (R01512, EC 2.7.2.3). Catalysed by phosphoglycerate kinase: pgk (CO657_16675).
3-Phospho-D-glycerate <=> 3-Phosphonooxypyruvate. 3-Phospho-D-glycerate + NAD+ <=> 3-Phosphonooxypyruvate + NADH + H+ (R01513, EC 1.1.1.95). Catalysed by D-3-phosphoglycerate dehydrogenase / 2-oxoglutarate reductase: CO657_16420, CO657_23050, CO657_27335.
L-Serine <=> Pyruvate. L-Serine <=> Pyruvate + Ammonia (R00220, EC 4.3.1.17, 4.3.1.19). Catalysed by L-serine dehydratase: CO657_09350; threonine dehydratase: ilvA (CO657_07215), CO657_16885, eutB (CO657_26075), CO657_33775; L-serine/L-threonine ammonia-lyase: CO657_20040.
L-Serine <=> O-Phospho-L-serine. O-Phospho-L-serine + H2O <=> L-Serine + Orthophosphate (R00582, EC 3.1.3.3). Catalysed by phosphoserine phosphatase: serB (CO657_12850).
O-Phospho-L-serine <=> 3-Phosphonooxypyruvate. O-Phospho-L-serine + 2-Oxoglutarate <=> 3-Phosphonooxypyruvate + L-Glutamate (R04173, EC 2.6.1.52). Catalysed by phosphoserine aminotransferase: CO657_16425.
L-Cystathionine <=> L-Homocysteine. L-Cystathionine + H2O <=> L-Homocysteine + Ammonia + Pyruvate (R01286, EC 4.4.1.13). Catalysed by cysteine-S-conjugate beta-lyase: CO657_07975.
L-Homocysteine <=> L-Methionine. 5-Methyltetrahydrofolate + L-Homocysteine <=> Tetrahydrofolate + L-Methionine (R00946, EC 2.1.1.13). Catalysed by 5-methyltetrahydrofolate--homocysteine methyltransferase: CO657_13465.
2-(2'-Methylthio)ethylmalic acid <=> 3-(2'-Methylthio)ethylmalic acid (R08620, EC 4.2.1.170). Catalysed by 3-isopropylmalate/(R)-2-methylmalate dehydratase large subunit: leuC.
2-Oxo-5-methylthiopentanoic acid <=> Homomethionine. 2-Oxo-5-methylthiopentanoic acid + L-Amino acid <=> Homomethionine + 2-Oxo acid (R08622, EC 2.6.1.-). Catalysed by branched-chain amino acid aminotransferase: CO657_04455, CO657_12580.
D-Glycerate <=> 2-Phospho-D-glycerate. D-Glycerate + ATP <=> 2-Phospho-D-glycerate + ADP (R08572, EC 2.7.1.165). Catalysed by glycerate 2-kinase: CO657_07430.
2-Phospho-D-glycerate <=> Phosphoenolpyruvate. 2-Phospho-D-glycerate <=> Phosphoenolpyruvate + H2O (R00658, EC 4.2.1.11). Catalysed by enolase 1/2/3: CO657_08160.
2-Phospho-D-glycerate <=> 3-Phospho-D-glycerate (R01518, EC 5.4.2.11). Catalysed by 2,3-bisphosphoglycerate-dependent phosphoglycerate mutase: CO657_09985, CO657_21275.
Ammonia <=> L-Glutamine. L-Glutamine + H2O <=> L-Glutamate + Ammonia (R00256, EC 3.5.1.2, 6.3.5.5). Catalysed by glutaminase: CO657_09765; carbamoyl-phosphate synthase large subunit: CO657_13875; carbamoyl-phosphate synthase small subunit: CO657_13840; phosphoribosylformylglycinamidine synthase subunit PurQ / glutaminase: purQ (CO657_09685).
L-Proline <=> (S)-1-Pyrroline-5-carboxylate. L-Proline + NAD+ <=> (S)-1-Pyrroline-5-carboxylate + NADH + H+ (R01248, EC 1.5.1.2). Catalysed by pyrroline-5-carboxylate reductase: CO657_14090, CO657_27760.
L-Proline <=> (S)-1-Pyrroline-5-carboxylate. L-Proline + NADP+ <=> (S)-1-Pyrroline-5-carboxylate + NADPH + H+ (R01251, EC 1.5.1.2). Catalysed by pyrroline-5-carboxylate reductase: CO657_14090, CO657_27760.
L-Proline <=> (S)-1-Pyrroline-5-carboxylate. L-Proline + Quinone <=> (S)-1-Pyrroline-5-carboxylate + Hydroquinone (R01253, EC 1.5.5.2). Catalysed by RHH-type transcriptional regulator, proline utilization regulon repressor / proline dehydrogenase / delta 1-pyrroline-5-carboxylate dehydrogenase: CO657_27170.
ATP + Glycerol <=> ADP + sn-Glycerol 3-phosphate (R00847, EC 2.7.1.30). Catalysed by glycerol kinase: CO657_10210, glpK (CO657_14630), glpK (CO657_35395).
Links D-Glyceraldehyde and D-Glycerate. D-Glyceraldehyde + NAD+ + H2O <=> D-Glycerate + NADH + H+ (R01752, EC 1.2.1.3). Catalysed by aldehyde dehydrogenase (NAD+): CO657_33785.
CDP-diacylglycerol <=> Phosphatidylserine. CDP-diacylglycerol + L-Serine <=> CMP + Phosphatidylserine (R01800, EC 2.7.8.8). Catalysed by CDP-diacylglycerol---serine O-phosphatidyltransferase: pssA (CO657_05420).
Phosphatidylserine <=> Phosphatidylethanolamine. Phosphatidylserine <=> Phosphatidylethanolamine + CO2 (R02055, EC 4.1.1.65). Catalysed by phosphatidylserine decarboxylase: CO657_05425.
Phosphatidylethanolamine <=> Phosphatidate. Phosphatidylethanolamine + H2O <=> Ethanolamine + Phosphatidate (R02051, EC 3.1.4.4). Catalysed by phospholipase D1/2: CO657_26545.
Phosphatidate <=> CDP-diacylglycerol. CTP + Phosphatidate <=> Diphosphate + CDP-diacylglycerol (R01799, EC 2.7.7.41). Catalysed by phosphatidate cytidylyltransferase: CO657_08095, CO657_33270.
CDP-diacylglycerol <=> Phosphatidylcholine. CDP-diacylglycerol + Choline <=> CMP + Phosphatidylcholine (R05794, EC 2.7.8.24). Catalysed by phosphatidylcholine synthase: CO657_08595.
Phosphatidylcholine <=> Phosphatidate. Phosphatidylcholine + H2O <=> Phosphatidate + Choline (R01310, EC 3.1.4.4). Catalysed by phospholipase D1/2: CO657_26545.
Phosphatidate <=> 1-Acyl-sn-glycerol 3-phosphate. Phosphatidate + CoA <=> 1-Acyl-sn-glycerol 3-phosphate + Acyl-CoA (R02241, EC 2.3.1.51). Catalysed by 1-acyl-sn-glycerol-3-phosphate acyltransferase: CO657_18395.
1,2-Diacyl-sn-glycerol <=> Phosphatidate. ATP + 1,2-Diacyl-sn-glycerol <=> ADP + Phosphatidate (R02240, EC 2.7.1.107). Catalysed by diacylglycerol kinase (ATP): CO657_10590.
Phosphatidylethanolamine <=> Phosphatidyl-N-methylethanolamine. S-Adenosyl-L-methionine + Phosphatidylethanolamine <=> S-Adenosyl-L-homocysteine + Phosphatidyl-N-methylethanolamine (R02056, EC 2.1.1.17). Catalysed by phosphatidylethanolamine/phosphatidyl-N-methylethanolamine N-methyltransferase: CO657_04515, CO657_22055.
Phosphatidyl-N-methylethanolamine <=> Phosphatidyl-N-dimethylethanolamine. S-Adenosyl-L-methionine + Phosphatidyl-N-methylethanolamine <=> S-Adenosyl-L-homocysteine + Phosphatidyl-N-dimethylethanolamine (R03424, EC 2.1.1.71). Catalysed by phosphatidylethanolamine/phosphatidyl-N-methylethanolamine N-methyltransferase: CO657_04515, CO657_22055.
Phosphatidyl-N-dimethylethanolamine <=> Phosphatidylcholine. S-Adenosyl-L-methionine + Phosphatidyl-N-dimethylethanolamine <=> S-Adenosyl-L-homocysteine + Phosphatidylcholine (R01320, EC 2.1.1.71). Catalysed by phosphatidylethanolamine/phosphatidyl-N-methylethanolamine N-methyltransferase: CO657_04515, CO657_22055.
ADP <=> ATP. ATP + NDP <=> ADP + Nucleoside triphosphate (R00331, EC 2.7.4.6). Catalysed by nucleoside-diphosphate kinase: CO657_05715.
L-Ornithine <=> L-Glutamate 5-semialdehyde. L-Ornithine + 2-Oxoglutarate <=> L-Glutamate 5-semialdehyde + L-Glutamate (R00667, EC 2.6.1.13). Catalysed by ornithine--oxo-acid transaminase: CO657_18640.
L-Glutamate 5-semialdehyde <=> L-Glutamyl 5-phosphate. L-Glutamate 5-semialdehyde + Orthophosphate + NADP+ <=> L-Glutamyl 5-phosphate + NADPH + H+ (R03313, EC 1.2.1.41). Catalysed by glutamate-5-semialdehyde dehydrogenase: CO657_19925.
N-Acetyl-L-glutamate 5-semialdehyde <=> N-Acetyl-L-glutamate 5-phosphate. N-Acetyl-L-glutamate 5-semialdehyde + Orthophosphate + NADP+ <=> N-Acetyl-L-glutamate 5-phosphate + NADPH + H+ (R03443, EC 1.2.1.38). Catalysed by N-acetyl-gamma-glutamyl-phosphate reductase: argC (CO657_06180).
L-Ornithine <=> Putrescine. L-Ornithine <=> Putrescine + CO2 (R00670, EC 4.1.1.17). Catalysed by ornithine decarboxylase: CO657_17435, CO657_28110.
sn-Glycerol 3-phosphate <=> Glycerone phosphate. sn-Glycerol 3-phosphate + NAD+ <=> Glycerone phosphate + NADH + H+ (R00842, EC 1.1.1.94). Catalysed by glycerol-3-phosphate dehydrogenase (NAD(P)+): CO657_18925.
sn-Glycerol 3-phosphate <=> Glycerone phosphate. sn-Glycerol 3-phosphate + NADP+ <=> Glycerone phosphate + NADPH + H+ (R00844, EC 1.1.1.94). Catalysed by glycerol-3-phosphate dehydrogenase (NAD(P)+): CO657_18925.
sn-Glycerol 3-phosphate <=> Glycerone phosphate. sn-Glycerol 3-phosphate + FAD <=> Glycerone phosphate + FADH2 (R00848, EC 1.1.5.3). Catalysed by glycerol-3-phosphate dehydrogenase: CO657_35360.
sn-Glycerol 3-phosphate <=> 1-Acyl-sn-glycerol 3-phosphate. Acyl phosphate + sn-Glycerol 3-phosphate <=> 1-Acyl-sn-glycerol 3-phosphate + Orthophosphate (R12241, EC 2.3.1.275). Catalysed by acyl phosphate:glycerol-3-phosphate acyltransferase: plsY (CO657_06525).
D-Ribulose 5-phosphate <=> D-Xylulose 5-phosphate (R01529, EC 5.1.3.1). Catalysed by ribulose-phosphate 3-epimerase: CO657_09630, CO657_26175.

This pathway is Biosynthesis of secondary metabolites - Rhizobium acidisoli.
KEGG pathway rad01110
